Transport, nuclear in Mus musculus
Subsystem of Mus musculus (SchroederLabWSU/ecMMU1868-TPS), a genome-scale metabolic model of Mus musculus. It holds 135 reactions and 4 genes.

1. Tanslocation of 1-alpha,25-Dihydroxyvitamin D3 to nucleus (1a25DHVITD3TRn)
   Calcitriol [cytoplasm] -> Calcitriol [nucleus]

2. Transport of GABA (4ABUTtcn)
   4-Aminobutanoate [cytoplasm] -> 4-Aminobutanoate [nucleus]

3. N-acetylneuraminate nuclear import (ACNAMtn)
   N-Acetylneuraminate [cytoplasm] -> N-Acetylneuraminate [nucleus]

4. AMP transport via diffusion  cytosol to nucleus (AMPtn)
   AMP [nucleus] -> AMP [cytoplasm]

5. AMP transport via diffusion  cytosol to nucleus (reversible) (AMPtn_REV)
   AMP [cytoplasm] -> AMP [nucleus]

6. ATP diffusion in nucleus (ATPtn)
   ATP [cytoplasm] -> ATP [nucleus]

7. ATP diffusion in nucleus (reversible) (ATPtn_REV)
   ATP [nucleus] -> ATP [cytoplasm]

8. CMP-Sia nuclear export (CMPACNAtn)
   Cytidine-5'-Monophosphate-N-Acetyl-Beta-Neuraminate [nucleus] -> Cytidine-5'-Monophosphate-N-Acetyl-Beta-Neuraminate [cytoplasm]

9. Coenzyme A transport  nuclear (COAtn)
   CoA [cytoplasm] -> CoA [nucleus]

10. Coenzyme A transport  nuclear (reversible) (COAtn_REV)
   CoA [nucleus] -> CoA [cytoplasm]

11. Hydrogen peroxide nuclear transport (H2O2tn)
   Hydrogen Peroxide [cytoplasm] -> Hydrogen Peroxide [nucleus]

12. Hydrogen peroxide nuclear transport (reversible) (H2O2tn_REV)
   Hydrogen Peroxide [nucleus] -> Hydrogen Peroxide [cytoplasm]

13. H2O transport  nuclear (H2Otn)
   H2O [nucleus] -> H2O [cytoplasm]

14. H2O transport  nuclear (reversible) (H2Otn_REV)
   H2O [cytoplasm] -> H2O [nucleus]

15. HMR 1095 (HMR_1095)
   H+ [cytoplasm] -> H+ [nucleus]

16. HMR 1095 (reversible) (HMR_1095_REV)
   H+ [nucleus] -> H+ [cytoplasm]

17. Prostaglandin-Endoperoxide Synthase (HMR_2585_EXP_1)
   H+ + NADPH + Oxygen + 0.00363418 prot_Q05769 + Timnodonic Acid C20:5, N-3 -> 18R-Hydroxy-5Z,8Z,11Z,14Z,16E-Eicosapentaenoic Acid + H2O + NADP+  (cytoplasm)
   Genes: Ptgs2

18. Prostaglandin-Endoperoxide Synthase (HMR_2585_EXP_2)
   H+ + NADPH + Oxygen + 0.0036357 prot_P22437 + Timnodonic Acid C20:5, N-3 -> 18R-Hydroxy-5Z,8Z,11Z,14Z,16E-Eicosapentaenoic Acid + H2O + NADP+  (cytoplasm)
   Genes: Ptgs1

19. HMR 9674 (HMR_9674)
   Diglyceride [nucleus] -> Diglyceride [cytoplasm]

20. NAD transport  nuclear through pores (NADtn)
   NAD+ [nucleus] -> NAD+ [cytoplasm]

21. NAD transport  nuclear through pores (reversible) (NADtn_REV)
   NAD+ [cytoplasm] -> NAD+ [nucleus]

22. Ammonia nuclear transport (NH4tn)
   Ammonium [cytoplasm] -> Ammonium [nucleus]

23. Ammonia nuclear transport (reversible) (NH4tn_REV)
   Ammonium [nucleus] -> Ammonium [cytoplasm]

24. O2 transport (diffusion), nucleus (O2tn)
   Oxygen [cytoplasm] -> Oxygen [nucleus]

25. O2 transport (diffusion), nucleus (reversible) (O2tn_REV)
   Oxygen [nucleus] -> Oxygen [cytoplasm]

26. Phosphate transport, nuclear (PItn)
   Orthophosphate [nucleus] -> Orthophosphate [cytoplasm]

27. Phosphate transport, nuclear (reversible) (PItn_REV)
   Orthophosphate [cytoplasm] -> Orthophosphate [nucleus]

28. UDPgalactose Transport (Nuclear) (UDPGALt2n)
   Uridine-5'-Diphosphate-D-Galactose [cytoplasm] -> Uridine-5'-Diphosphate-D-Galactose [nucleus]

29. Transport reaction (r1459)
   Diphosphate [cytoplasm] -> Diphosphate [nucleus]

30. Transport reaction (reversible) (r1459_REV)
   Diphosphate [nucleus] -> Diphosphate [cytoplasm]

31. 35cGMP nuclear transport (35CGMPtn)
   3,5-Cyclic Guanosine Monophosphate [cytoplasm] -> 3,5-Cyclic Guanosine Monophosphate [nucleus]

32. 35cGMP nuclear transport (reversible) (35CGMPtn_REV)
   3,5-Cyclic Guanosine Monophosphate [nucleus] -> 3,5-Cyclic Guanosine Monophosphate [cytoplasm]

33. Acetyl CoA transport  nuclear (ACCOAtn)
   Acetyl Coenzyme A [cytoplasm] -> Acetyl Coenzyme A [nucleus]

34. Acetyl CoA transport  nuclear (reversible) (ACCOAtn_REV)
   Acetyl Coenzyme A [nucleus] -> Acetyl Coenzyme A [cytoplasm]

35. Acetylcholin transport, nuclear trhough pores (ACHtn)
   Acetylcholine [nucleus] -> Acetylcholine [cytoplasm]

36. Acetylcholin transport, nuclear trhough pores (reversible) (ACHtn_REV)
   Acetylcholine [cytoplasm] -> Acetylcholine [nucleus]

37. Biocytin transport, nuclear (BIOCYTtn)
   Biocytin [cytoplasm] -> Biocytin [nucleus]

38. Biocytin transport, nuclear (reversible) (BIOCYTtn_REV)
   Biocytin [nucleus] -> Biocytin [cytoplasm]

39. Biotin transport, nuclear (BTNtn)
   Biotin [cytoplasm] -> Biotin [nucleus]

40. Biotin transport, nuclear (reversible) (BTNtn_REV)
   Biotin [nucleus] -> Biotin [cytoplasm]

41. Ceramide Transport Protei (CERT1tn)
   N-Acylsphingosine [cytoplasm] -> N-Acylsphingosine [nucleus]

42. Ceramide Transport Protei (reversible) (CERT1tn_REV)
   N-Acylsphingosine [nucleus] -> N-Acylsphingosine [cytoplasm]

43. Choline Phosphate Intracellular Transport (CHOLPtn)
   Choline Phosphate [cytoplasm] -> Choline Phosphate [nucleus]

44. Choline Phosphate Intracellular Transport (reversible) (CHOLPtn_REV)
   Choline Phosphate [nucleus] -> Choline Phosphate [cytoplasm]

45. Choline transport, nuclear through pores (CHOLtn)
   Choline [cytoplasm] -> Choline [nucleus]

46. Choline transport, nuclear through pores (reversible) (CHOLtn_REV)
   Choline [nucleus] -> Choline [cytoplasm]

47. CTP diffusion in nucleus (CTPtn)
   Cytidine-5'-Triphosphate [cytoplasm] -> Cytidine-5'-Triphosphate [nucleus]

48. CTP diffusion in nucleus (reversible) (CTPtn_REV)
   Cytidine-5'-Triphosphate [nucleus] -> Cytidine-5'-Triphosphate [cytoplasm]

49. Cytidine  transport in nucleus (CYTDtn)
   Cytidine [cytoplasm] -> Cytidine [nucleus]

50. Cytidine  transport in nucleus (reversible) (CYTDtn_REV)
   Cytidine [nucleus] -> Cytidine [cytoplasm]

51. DATP diffusion in nucleus (DATPtn)
   Deoxyadenosine Triphosphate [cytoplasm] -> Deoxyadenosine Triphosphate [nucleus]

52. DATP diffusion in nucleus (reversible) (DATPtn_REV)
   Deoxyadenosine Triphosphate [nucleus] -> Deoxyadenosine Triphosphate [cytoplasm]

53. DCTP diffusion in nucleus (DCTPtn)
   Deoxycytidine-5'-Triphosphate [cytoplasm] -> Deoxycytidine-5'-Triphosphate [nucleus]

54. DCTP diffusion in nucleus (reversible) (DCTPtn_REV)
   Deoxycytidine-5'-Triphosphate [nucleus] -> Deoxycytidine-5'-Triphosphate [cytoplasm]

55. DGTP diffusion in nucleus (DGTPtn)
   Deoxyguanosine-5'-Triphosphate [cytoplasm] -> Deoxyguanosine-5'-Triphosphate [nucleus]

56. DGTP diffusion in nucleus (reversible) (DGTPtn_REV)
   Deoxyguanosine-5'-Triphosphate [nucleus] -> Deoxyguanosine-5'-Triphosphate [cytoplasm]

57. DIDP nuclear transport (DIDPtn)
   Deoxyinosine-5'-Diphosphate [cytoplasm] -> Deoxyinosine-5'-Diphosphate [nucleus]

58. DIDP nuclear transport (reversible) (DIDPtn_REV)
   Deoxyinosine-5'-Diphosphate [nucleus] -> Deoxyinosine-5'-Diphosphate [cytoplasm]

59. DITP nuclear transport (DITPtn)
   Deoxyinosine-5'-Triphosphate [cytoplasm] -> Deoxyinosine-5'-Triphosphate [nucleus]

60. DITP nuclear transport (reversible) (DITPtn_REV)
   Deoxyinosine-5'-Triphosphate [nucleus] -> Deoxyinosine-5'-Triphosphate [cytoplasm]

61. DNAD transport, nuclear trhough pore (DNADtn)
   Deamino-Nad+ [cytoplasm] -> Deamino-Nad+ [nucleus]

62. DNAD transport, nuclear trhough pore (reversible) (DNADtn_REV)
   Deamino-Nad+ [nucleus] -> Deamino-Nad+ [cytoplasm]

63. DTDP nuclear transport (DTDPtn)
   Deoxythymidine-5'-Diphosphate [cytoplasm] -> Deoxythymidine-5'-Diphosphate [nucleus]

64. DTDP nuclear transport (reversible) (DTDPtn_REV)
   Deoxythymidine-5'-Diphosphate [nucleus] -> Deoxythymidine-5'-Diphosphate [cytoplasm]

65. DTTP diffusion in nucleus (DTTPtn)
   Deoxythymidine-5'-Triphosphate [cytoplasm] -> Deoxythymidine-5'-Triphosphate [nucleus]

66. DTTP diffusion in nucleus (reversible) (DTTPtn_REV)
   Deoxythymidine-5'-Triphosphate [nucleus] -> Deoxythymidine-5'-Triphosphate [cytoplasm]

67. DUDP nuclear transport (DUDPtn)
   Deoxyuridine-5'-Diphosphate [cytoplasm] -> Deoxyuridine-5'-Diphosphate [nucleus]

68. DUDP nuclear transport (reversible) (DUDPtn_REV)
   Deoxyuridine-5'-Diphosphate [nucleus] -> Deoxyuridine-5'-Diphosphate [cytoplasm]

69. DUMP nuclear transport (DUMPtn)
   Deoxyuridine-5'-Monophosphate [cytoplasm] -> Deoxyuridine-5'-Monophosphate [nucleus]

70. DUMP nuclear transport (reversible) (DUMPtn_REV)
   Deoxyuridine-5'-Monophosphate [nucleus] -> Deoxyuridine-5'-Monophosphate [cytoplasm]

71. Deoxyuridine  transport in nucleus (DURItn)
   Deoxyuridine [cytoplasm] -> Deoxyuridine [nucleus]

72. Deoxyuridine  transport in nucleus (reversible) (DURItn_REV)
   Deoxyuridine [nucleus] -> Deoxyuridine [cytoplasm]

73. Galactocerebroside Intracellular Transport (GALSIDEtn)
   D-Galactosyl-N-Acylsphingosine [cytoplasm] -> D-Galactosyl-N-Acylsphingosine [nucleus]

74. Galactocerebroside Intracellular Transport (reversible) (GALSIDEtn_REV)
   D-Galactosyl-N-Acylsphingosine [nucleus] -> D-Galactosyl-N-Acylsphingosine [cytoplasm]

75. Transport of Gd1A (GD1Atn)
   N-Acetylneuraminosyl-D-Galactosyl-N-Acetyl-D-Galactosaminyl-(N-Acetylneuraminosyl)-D-Galactosyl-D-Glucosylceramide Dianion [cytoplasm] -> N-Acetylneuraminosyl-D-Galactosyl-N-Acetyl-D-Galactosaminyl-(N-Acetylneuraminosyl)-D-Galactosyl-D-Glucosylceramide Dianion [nucleus]

76. Transport of Gd1A (GDA1tn)
   N-Acetylneuraminosyl-D-Galactosyl-N-Acetyl-D-Galactosaminyl-(N-Acetylneuraminosyl)-D-Galactosyl-D-Glucosylceramide Dianion [cytoplasm] + 0.910841 prot_standard [cytoplasm] -> Gda1 Hs [nucleus]

77. Transport of Gd1A (reversible) (GDA1tn_REV)
   Gda1 Hs [nucleus] + 0.910841 prot_standard [cytoplasm] -> N-Acetylneuraminosyl-D-Galactosyl-N-Acetyl-D-Galactosaminyl-(N-Acetylneuraminosyl)-D-Galactosyl-D-Glucosylceramide Dianion [cytoplasm]

78. GMP nuclear transport (GMPtn)
   Guanosine-5'-Monophosphate [cytoplasm] -> Guanosine-5'-Monophosphate [nucleus]

79. GMP nuclear transport (reversible) (GMPtn_REV)
   Guanosine-5'-Monophosphate [nucleus] -> Guanosine-5'-Monophosphate [cytoplasm]

80. HMR 0984 (HMR_0984)
   Arachidonate [cytoplasm] -> Arachidonate [nucleus]

81. HMR 0984 (reversible) (HMR_0984_REV)
   Arachidonate [nucleus] -> Arachidonate [cytoplasm]

82. HMR 6617 (HMR_6617)
   Reduced Thioredoxin [cytoplasm] -> Reduced Thioredoxin [nucleus]

83. HMR 6617 (reversible) (HMR_6617_REV)
   Reduced Thioredoxin [nucleus] -> Reduced Thioredoxin [cytoplasm]

84. HMR 6619 (HMR_6619)
   Oxidized Thioredoxin [cytoplasm] -> Oxidized Thioredoxin [nucleus]

85. HMR 6619 (reversible) (HMR_6619_REV)
   Oxidized Thioredoxin [nucleus] -> Oxidized Thioredoxin [cytoplasm]

86. HMR 8476 (HMR_8476_EXP_1)
   Deoxycytidine [cytoplasm] + 4.68406 prot_A8VP81 [cytoplasm] -> Deoxycytidine [nucleus]
   Genes: Slc29a1

87. HMR 8476 (reversible) (HMR_8476_REV_EXP_1)
   Deoxycytidine [nucleus] + 4.68406 prot_A8VP81 [cytoplasm] -> Deoxycytidine [cytoplasm]
   Genes: Slc29a1

88. HMR 8476 (HMR_8476_EXP_2)
   Deoxycytidine [cytoplasm] + 1.14901 prot_A0A494BAC3 [cytoplasm] -> Deoxycytidine [nucleus]
   Genes: Slc29a2

89. HMR 8476 (reversible) (HMR_8476_REV_EXP_2)
   Deoxycytidine [nucleus] + 1.14901 prot_A0A494BAC3 [cytoplasm] -> Deoxycytidine [cytoplasm]
   Genes: Slc29a2

90. 4-hydroxyretinoic acid transport, Nuclear (HRETNtn)
   4 Hydroxy Retinoic Acid [cytoplasm] -> 4 Hydroxy Retinoic Acid [nucleus]

91. 4-hydroxyretinoic acid transport, Nuclear (reversible) (HRETNtn_REV)
   4 Hydroxy Retinoic Acid [nucleus] -> 4 Hydroxy Retinoic Acid [cytoplasm]

92. IDP nuclear transport (IDPtn)
   Inosine-5'-Diphosphate [cytoplasm] -> Inosine-5'-Diphosphate [nucleus]

93. IDP nuclear transport (reversible) (IDPtn_REV)
   Inosine-5'-Diphosphate [nucleus] -> Inosine-5'-Diphosphate [cytoplasm]

94. ITP nuclear transport (ITPtn)
   Iinosine-5'-Triphosphate [cytoplasm] -> Iinosine-5'-Triphosphate [nucleus]

95. ITP nuclear transport (reversible) (ITPtn_REV)
   Iinosine-5'-Triphosphate [nucleus] -> Iinosine-5'-Triphosphate [cytoplasm]

96. L-lysine transport, nuclear (LYStn)
   L-Lysine [cytoplasm] -> L-Lysine [nucleus]

97. L-lysine transport, nuclear (reversible) (LYStn_REV)
   L-Lysine [nucleus] -> L-Lysine [cytoplasm]

98. Inositol 1,4-bisphosphate nuclear transport (diffusion) (MI14Ptn)
   (1R,2R,3R,4R,5R,6S)-2,3,5,6-Tetrahydroxy-4-(Phosphonatooxy)Cyclohexyl Phosphate [cytoplasm] -> (1R,2R,3R,4R,5R,6S)-2,3,5,6-Tetrahydroxy-4-(Phosphonatooxy)Cyclohexyl Phosphate [nucleus]

99. Inositol 1,4-bisphosphate nuclear transport (diffusion) (reversible) (MI14Ptn_REV)
   (1R,2R,3R,4R,5R,6S)-2,3,5,6-Tetrahydroxy-4-(Phosphonatooxy)Cyclohexyl Phosphate [nucleus] -> (1R,2R,3R,4R,5R,6S)-2,3,5,6-Tetrahydroxy-4-(Phosphonatooxy)Cyclohexyl Phosphate [cytoplasm]

100. Inositol 1-phosphate nuclear transport (diffusion) (MI1P_Dtn)
   1D-Myo-Inositol 1-Phosphate [cytoplasm] -> 1D-Myo-Inositol 1-Phosphate [nucleus]

101. Inositol 1-phosphate nuclear transport (diffusion) (reversible) (MI1P_Dtn_REV)
   1D-Myo-Inositol 1-Phosphate [nucleus] -> 1D-Myo-Inositol 1-Phosphate [cytoplasm]

102. Inositol hexakisphosphate nuclear transport  diffusion (MINOHPtn)
   Myo-Inositol Hexakisphosphate [cytoplasm] -> Myo-Inositol Hexakisphosphate [nucleus]

103. Inositol hexakisphosphate nuclear transport  diffusion (reversible) (MINOHPtn_REV)
   Myo-Inositol Hexakisphosphate [nucleus] -> Myo-Inositol Hexakisphosphate [cytoplasm]

104. NICRNT transport, nuclear trhough pore (NICRNTtn)
   Nicotinate D-Ribonucleotide [cytoplasm] -> Nicotinate D-Ribonucleotide [nucleus]

105. NICRNT transport, nuclear trhough pore (reversible) (NICRNTtn_REV)
   Nicotinate D-Ribonucleotide [nucleus] -> Nicotinate D-Ribonucleotide [cytoplasm]

106. NMN transport, nuclear trhough pore (NMNtn)
   Nicotinamide Ribotide [cytoplasm] -> Nicotinamide Ribotide [nucleus]

107. NMN transport, nuclear trhough pore (reversible) (NMNtn_REV)
   Nicotinamide Ribotide [nucleus] -> Nicotinamide Ribotide [cytoplasm]

108. Superoxide anion transport via diffusion (nucleus) (O2Stn)
   Superoxide [cytoplasm] -> Superoxide [nucleus]

109. Superoxide anion transport via diffusion (nucleus) (reversible) (O2Stn_REV)
   Superoxide [nucleus] -> Superoxide [cytoplasm]

110. 4-oxo-retinoic acid transport, Nuclear (ORETNtn)
   4-Oxo-13-Cis-Retinoate [cytoplasm] -> 4-Oxo-13-Cis-Retinoate [nucleus]

111. 4-oxo-retinoic acid transport, Nuclear (reversible) (ORETNtn_REV)
   4-Oxo-13-Cis-Retinoate [nucleus] -> 4-Oxo-13-Cis-Retinoate [cytoplasm]

112. 13-cis-4-oxo-retinoic acid transport, Nuclear (ORETNtn2)
   13-Cis-Oxo-Retinoic Acid [cytoplasm] -> 13-Cis-Oxo-Retinoic Acid [nucleus]

113. 13-cis-4-oxo-retinoic acid transport, Nuclear (reversible) (ORETNtn2_REV)
   13-Cis-Oxo-Retinoic Acid [nucleus] -> 13-Cis-Oxo-Retinoic Acid [cytoplasm]

114. Phosphatidylinositol 4,5-bisphosphate nuclear transport (diffusion) (PAIL45P_HStn)
   Phosphatidylinositol 4,5-Bisphosphate [cytoplasm] -> Phosphatidylinositol 4,5-Bisphosphate [nucleus]

115. Phosphatidylinositol 4,5-bisphosphate nuclear transport (diffusion) (reversible) (PAIL45P_HStn_REV)
   Phosphatidylinositol 4,5-Bisphosphate [nucleus] -> Phosphatidylinositol 4,5-Bisphosphate [cytoplasm]

116. Phosphatidylinositol 4-phosphate nuclear transport (diffusion) (PAIL4P_HStn)
   1-Phosphatidyl-1D-Myo-Inositol 4-Phosphate [cytoplasm] -> 1-Phosphatidyl-1D-Myo-Inositol 4-Phosphate [nucleus]

117. Phosphatidylinositol 4-phosphate nuclear transport (diffusion) (reversible) (PAIL4P_HStn_REV)
   1-Phosphatidyl-1D-Myo-Inositol 4-Phosphate [nucleus] -> 1-Phosphatidyl-1D-Myo-Inositol 4-Phosphate [cytoplasm]

118. Phosphatidylinositol nuclear transport (diffusion) (PAIL_HStn)
   1-Phosphatidyl-1D-Myo-Inositol [cytoplasm] -> 1-Phosphatidyl-1D-Myo-Inositol [nucleus]

119. Phosphatidylinositol nuclear transport (diffusion) (reversible) (PAIL_HStn_REV)
   1-Phosphatidyl-1D-Myo-Inositol [nucleus] -> 1-Phosphatidyl-1D-Myo-Inositol [cytoplasm]

120. Phosphatidate transport, nuclear (PA_HStn)
   Phosphatidate [cytoplasm] -> Phosphatidate [nucleus]

121. Phosphatidate transport, nuclear (reversible) (PA_HStn_REV)
   Phosphatidate [nucleus] -> Phosphatidate [cytoplasm]

122. 5-diphosphatidylinositol pentakisphosphate nuclear transport (diffusion) (PPMI12346Ptn)
   5-Diphosphoinositol Pentakisphosphate [cytoplasm] -> 5-Diphosphoinositol Pentakisphosphate [nucleus]

123. 5-diphosphatidylinositol pentakisphosphate nuclear transport (diffusion) (reversible) (PPMI12346Ptn_REV)
   5-Diphosphoinositol Pentakisphosphate [nucleus] -> 5-Diphosphoinositol Pentakisphosphate [cytoplasm]

124. Retinoate transport, nuclear (RAtn)
   All-Trans-Retinoate [cytoplasm] -> All-Trans-Retinoate [nucleus]

125. Retinoate transport, nuclear (reversible) (RAtn_REV)
   All-Trans-Retinoate [nucleus] -> All-Trans-Retinoate [cytoplasm]

126. 13-cis-retinoic acid transport, nuclear (RAtn3)
   13-Cis-Retinoate [cytoplasm] -> 13-Cis-Retinoate [nucleus]

127. 13-cis-retinoic acid transport, nuclear (reversible) (RAtn3_REV)
   13-Cis-Retinoate [nucleus] -> 13-Cis-Retinoate [cytoplasm]

128. Sphinganine Intracellular Transport (SPHGNtn)
   Sphinganine [cytoplasm] -> Sphinganine [nucleus]

129. Sphinganine Intracellular Transport (reversible) (SPHGNtn_REV)
   Sphinganine [nucleus] -> Sphinganine [cytoplasm]

130. Sphingosine Intracellular Transport (SPHINGStn)
   Sphingosine [cytoplasm] -> Sphingosine [nucleus]

131. Sphingosine Intracellular Transport (reversible) (SPHINGStn_REV)
   Sphingosine [nucleus] -> Sphingosine [cytoplasm]

132. UTP diffusion in nucleus (UTPtn)
   Uridine-5'-TrIphosphate [cytoplasm] -> Uridine-5'-TrIphosphate [nucleus]

133. UTP diffusion in nucleus (reversible) (UTPtn_REV)
   Uridine-5'-TrIphosphate [nucleus] -> Uridine-5'-TrIphosphate [cytoplasm]

134. Uridine  transport in nucleus (Uritn)
   Uridine [cytoplasm] -> Uridine [nucleus]

135. Uridine  transport in nucleus (reversible) (Uritn_REV)
   Uridine [nucleus] -> Uridine [cytoplasm]